A KEGG organism pathway
Organism: Cellulomonas gilvus (Prokaryotes > Bacteria > Actinomycetota > Cellulomonas)
Projected from a reference pathway through KEGG orthologs, so not all of it need apply to this organism.
Only part of this genome's gene assignments is listed here. (part 1 of 2)

## Reaction sequence 1
Step 1: Pyruvate <=> (S)-2-Acetolactate. (S)-2-Acetolactate + CO2 <=> 2 Pyruvate (R00226, EC 2.2.1.6). Catalysed by acetolactate synthase I/II/III large subunit: Celgi_2383; acetolactate synthase I/III small subunit: Celgi_2382.
Step 2: (S)-2-Acetolactate <=> 3-Hydroxy-3-methyl-2-oxobutanoic acid (R05071, EC 1.1.1.86). Catalysed by ketol-acid reductoisomerase: Celgi_2381.
Step 3: 3-Hydroxy-3-methyl-2-oxobutanoic acid <=> (R)-2,3-Dihydroxy-3-methylbutanoate. (R)-2,3-Dihydroxy-3-methylbutanoate + NADP+ <=> 3-Hydroxy-3-methyl-2-oxobutanoic acid + NADPH + H+ (R04440, EC 1.1.1.86). Catalysed by ketol-acid reductoisomerase: Celgi_2381.
  Alternative to steps 2-3: (S)-2-Acetolactate => (R)-2,3-Dihydroxy-3-methylbutanoate. (R)-2,3-Dihydroxy-3-methylbutanoate + NADP+ <=> (S)-2-Acetolactate + NADPH + H+ (R04439, EC 1.1.1.86). Catalysed by ketol-acid reductoisomerase: Celgi_2381.
Step 4: (R)-2,3-Dihydroxy-3-methylbutanoate <=> 3-Methyl-2-oxobutanoic acid. (R)-2,3-Dihydroxy-3-methylbutanoate <=> 3-Methyl-2-oxobutanoic acid + H2O (R04441, EC 4.2.1.9). Catalysed by dihydroxy-acid dehydratase: Celgi_2391, Celgi_2395.
Step 5: 3-Methyl-2-oxobutanoic acid <=> L-Valine. L-Valine + 2-Oxoglutarate <=> 3-Methyl-2-oxobutanoic acid + L-Glutamate (R01214, EC 2.6.1.42). Catalysed by branched-chain amino acid aminotransferase: Celgi_1567, Celgi_2378.
Step 6: New starting compound: 2-Oxobutanoate <=> (S)-2-Aceto-2-hydroxybutanoate. Pyruvate + 2-Oxobutanoate <=> (S)-2-Aceto-2-hydroxybutanoate + CO2 (R08648, EC 2.2.1.6). Catalysed by acetolactate synthase I/II/III large subunit: Celgi_2383; acetolactate synthase I/III small subunit: Celgi_2382.
Step 7: (S)-2-Aceto-2-hydroxybutanoate <=> (R)-3-Hydroxy-3-methyl-2-oxopentanoate (R05069, EC 1.1.1.86). Catalysed by ketol-acid reductoisomerase: Celgi_2381.
Step 8: (R)-3-Hydroxy-3-methyl-2-oxopentanoate <=> (R)-2,3-Dihydroxy-3-methylpentanoate. (R)-2,3-Dihydroxy-3-methylpentanoate + NADP+ <=> (R)-3-Hydroxy-3-methyl-2-oxopentanoate + NADPH + H+ (R05068, EC 1.1.1.86). Catalysed by ketol-acid reductoisomerase: Celgi_2381.
Step 9: (R)-2,3-Dihydroxy-3-methylpentanoate <=> (S)-3-Methyl-2-oxopentanoic acid. (R)-2,3-Dihydroxy-3-methylpentanoate <=> (S)-3-Methyl-2-oxopentanoic acid + H2O (R05070, EC 4.2.1.9). Catalysed by dihydroxy-acid dehydratase: Celgi_2391, Celgi_2395.
Step 10: (S)-3-Methyl-2-oxopentanoic acid <=> L-Isoleucine. L-Isoleucine + 2-Oxoglutarate <=> (S)-3-Methyl-2-oxopentanoic acid + L-Glutamate (R02199, EC 2.6.1.42). Catalysed by branched-chain amino acid aminotransferase: Celgi_1567, Celgi_2378.

## Reaction sequence 2
Step 1: 5-Phospho-alpha-D-ribose 1-diphosphate <=> 1-(5-Phospho-D-ribosyl)-ATP. 1-(5-Phospho-D-ribosyl)-ATP + Diphosphate <=> ATP + 5-Phospho-alpha-D-ribose 1-diphosphate (R01071, EC 2.4.2.17). Catalysed by ATP phosphoribosyltransferase: Celgi_1762.
Step 2: 1-(5-Phospho-D-ribosyl)-ATP <=> Phosphoribosyl-AMP. 1-(5-Phospho-D-ribosyl)-ATP + H2O <=> Phosphoribosyl-AMP + Diphosphate (R04035, EC 3.6.1.31). Catalysed by phosphoribosyl-ATP pyrophosphohydrolase: Celgi_1763.
Step 3: Phosphoribosyl-AMP <=> 5-(5-Phospho-D-ribosylaminoformimino)-1-(5-phosphoribosyl)-imidazole-4-carboxamide. Phosphoribosyl-AMP + H2O <=> 5-(5-Phospho-D-ribosylaminoformimino)-1-(5-phosphoribosyl)-imidazole-4-carboxamide (R04037, EC 3.5.4.19). Catalysed by phosphoribosyl-AMP cyclohydrolase: Celgi_1828.
Step 4: 5-(5-Phospho-D-ribosylaminoformimino)-1-(5-phosphoribosyl)-imidazole-4-carboxamide <=> N-(5'-Phospho-D-1'-ribulosylformimino)-5-amino-1-(5''-phospho-D-ribosyl)-4-imidazolecarboxamide (R04640, EC 5.3.1.16). Catalysed by phosphoribosyl isomerase A: Celgi_1975.
Step 5: N-(5'-Phospho-D-1'-ribulosylformimino)-5-amino-1-(5''-phospho-D-ribosyl)-4-imidazolecarboxamide <=> D-erythro-1-(Imidazol-4-yl)glycerol 3-phosphate. N-(5'-Phospho-D-1'-ribulosylformimino)-5-amino-1-(5''-phospho-D-ribosyl)-4-imidazolecarboxamide + L-Glutamine <=> D-erythro-1-(Imidazol-4-yl)glycerol 3-phosphate + 1-(5'-Phosphoribosyl)-5-amino-4-imidazolecarboxamide + L-Glutamate (R04558, EC 4.3.2.10). Catalysed by imidazole glycerol-phosphate synthase subunit HisF: Celgi_1832; imidazole glycerol-phosphate synthase subunit HisH: Celgi_1976.
Step 6: D-erythro-1-(Imidazol-4-yl)glycerol 3-phosphate <=> 3-(Imidazol-4-yl)-2-oxopropyl phosphate. D-erythro-1-(Imidazol-4-yl)glycerol 3-phosphate <=> 3-(Imidazol-4-yl)-2-oxopropyl phosphate + H2O (R03457, EC 4.2.1.19). Catalysed by imidazoleglycerol-phosphate dehydratase: Celgi_1980.
Step 7: 3-(Imidazol-4-yl)-2-oxopropyl phosphate <=> L-Histidinol phosphate. L-Histidinol phosphate + 2-Oxoglutarate <=> 3-(Imidazol-4-yl)-2-oxopropyl phosphate + L-Glutamate (R03243, EC 2.6.1.9). Catalysed by histidinol-phosphate aminotransferase: Celgi_1981, Celgi_3092.
Step 8: L-Histidinol phosphate <=> L-Histidinol. L-Histidinol phosphate + H2O <=> L-Histidinol + Orthophosphate (R03013, EC 3.1.3.15). Catalysed by histidinol-phosphatase: Celgi_2349.
Step 9: L-Histidinol <=> L-Histidinal. L-Histidinol + NAD+ <=> L-Histidinal + NADH + H+ (R03012, EC 1.1.1.23). Catalysed by histidinol dehydrogenase: Celgi_1982.
Step 10: L-Histidinal <=> L-Histidine. L-Histidinal + H2O + NAD+ <=> L-Histidine + NADH + H+ (R01163, EC 1.1.1.23). Catalysed by histidinol dehydrogenase: Celgi_1982.

## Reaction sequence 3
Step 1: D-Glyceraldehyde 3-phosphate + Pyruvate <=> 1-Deoxy-D-xylulose 5-phosphate. Pyruvate + D-Glyceraldehyde 3-phosphate <=> 1-Deoxy-D-xylulose 5-phosphate + CO2 (R05636, EC 2.2.1.7). Catalysed by 1-deoxy-D-xylulose-5-phosphate synthase: Celgi_1479.
Step 2: 1-Deoxy-D-xylulose 5-phosphate <=> 2-C-Methyl-D-erythritol 4-phosphate. 2-C-Methyl-D-erythritol 4-phosphate + NADP+ <=> 1-Deoxy-D-xylulose 5-phosphate + NADPH + H+ (R05688, EC 1.1.1.267). Catalysed by 1-deoxy-D-xylulose-5-phosphate reductoisomerase: Celgi_2091.
Step 3: 2-C-Methyl-D-erythritol 4-phosphate <=> 4-(Cytidine 5'-diphospho)-2-C-methyl-D-erythritol. 2-C-Methyl-D-erythritol 4-phosphate + CTP <=> 4-(Cytidine 5'-diphospho)-2-C-methyl-D-erythritol + Diphosphate (R05633, EC 2.7.7.60). Catalysed by 2-C-methyl-D-erythritol 4-phosphate cytidylyltransferase: Celgi_0394.
Step 4: 4-(Cytidine 5'-diphospho)-2-C-methyl-D-erythritol <=> 2-Phospho-4-(cytidine 5'-diphospho)-2-C-methyl-D-erythritol. 4-(Cytidine 5'-diphospho)-2-C-methyl-D-erythritol + ATP <=> 2-Phospho-4-(cytidine 5'-diphospho)-2-C-methyl-D-erythritol + ADP (R05634, EC 2.7.1.148). Catalysed by 4-diphosphocytidyl-2-C-methyl-D-erythritol kinase: Celgi_0585.
Step 5: 2-Phospho-4-(cytidine 5'-diphospho)-2-C-methyl-D-erythritol <=> 2-C-Methyl-D-erythritol 2,4-cyclodiphosphate. 2-Phospho-4-(cytidine 5'-diphospho)-2-C-methyl-D-erythritol <=> 2-C-Methyl-D-erythritol 2,4-cyclodiphosphate + CMP (R05637, EC 4.6.1.12). Catalysed by 2-C-methyl-D-erythritol 2,4-cyclodiphosphate synthase: Celgi_0395.
Step 6: 2-C-Methyl-D-erythritol 2,4-cyclodiphosphate <=> 1-Hydroxy-2-methyl-2-butenyl 4-diphosphate. 2-C-Methyl-D-erythritol 2,4-cyclodiphosphate + 2 Reduced ferredoxin <=> 1-Hydroxy-2-methyl-2-butenyl 4-diphosphate + H2O + 2 Oxidized ferredoxin (R08689, EC 1.17.7.1). Catalysed by (E)-4-hydroxy-3-methylbut-2-enyl-diphosphate synthase: Celgi_2087. Alternatively: 1-Hydroxy-2-methyl-2-butenyl 4-diphosphate + H2O + Oxidized flavodoxin <=> 2-C-Methyl-D-erythritol 2,4-cyclodiphosphate + Reduced flavodoxin (R10859, EC 1.17.7.3). Catalysed by (E)-4-hydroxy-3-methylbut-2-enyl-diphosphate synthase: Celgi_2087.
Step 7: 1-Hydroxy-2-methyl-2-butenyl 4-diphosphate <=> Isopentenyl diphosphate. 1-Hydroxy-2-methyl-2-butenyl 4-diphosphate + 2 Reduced ferredoxin + 2 H+ <=> Isopentenyl diphosphate + 2 Oxidized ferredoxin + H2O (R05884, EC 1.17.7.4). Catalysed by 4-hydroxy-3-methylbut-2-en-1-yl diphosphate reductase: Celgi_0690.
Step 8: Isopentenyl diphosphate <=> Dimethylallyl diphosphate (R01123, EC 5.3.3.2). Catalysed by isopentenyl-diphosphate Delta-isomerase: Celgi_1517.

## Reaction sequence 4
Step 1: L-Glutamyl-tRNA(Glu) <=> (S)-4-Amino-5-oxopentanoate. L-Glutamyl-tRNA(Glu) + NADPH + H+ <=> (S)-4-Amino-5-oxopentanoate + tRNA(Glu) + NADP+ (R04109, EC 1.2.1.70). Catalysed by glutamyl-tRNA reductase: Celgi_3101.
Step 2: (S)-4-Amino-5-oxopentanoate <=> 5-Aminolevulinate. 5-Aminolevulinate <=> (S)-4-Amino-5-oxopentanoate (R02272, EC 5.4.3.8). Catalysed by glutamate-1-semialdehyde 2,1-aminomutase: Celgi_3107.
Step 3: 5-Aminolevulinate <=> Porphobilinogen. 2 5-Aminolevulinate <=> Porphobilinogen + 2 H2O (R00036, EC 4.2.1.24). Catalysed by porphobilinogen synthase: Celgi_3106.
Step 4: Porphobilinogen <=> Hydroxymethylbilane. 4 Porphobilinogen + H2O <=> Hydroxymethylbilane + 4 Ammonia (R00084, EC 2.5.1.61). Catalysed by hydroxymethylbilane synthase: Celgi_3104.
Step 5: Hydroxymethylbilane <=> Uroporphyrinogen III. Hydroxymethylbilane <=> Uroporphyrinogen III + H2O (R03165, EC 4.2.1.75). Catalysed by uroporphyrinogen-III synthase: Celgi_1034, Celgi_3105.
Step 6: Uroporphyrinogen III <=> Precorrin 2. 2 S-Adenosyl-L-methionine + Uroporphyrinogen III <=> 2 S-Adenosyl-L-homocysteine + Precorrin 2 (R03194, EC 2.1.1.107). Catalysed by uroporphyrin-III C-methyltransferase / precorrin-2 dehydrogenase / sirohydrochlorin ferrochelatase: Celgi_1033, Celgi_1493.
Step 7: Precorrin 2 <=> Sirohydrochlorin. Precorrin 2 + NAD+ <=> Sirohydrochlorin + NADH + H+ (R03947, EC 1.3.1.76). Catalysed by uroporphyrin-III C-methyltransferase / precorrin-2 dehydrogenase / sirohydrochlorin ferrochelatase: Celgi_1033, Celgi_1493.
Step 8: Sirohydrochlorin <=> Siroheme. Siroheme + 2 H+ <=> Fe2+ + Sirohydrochlorin (R02864, EC 4.99.1.4). Catalysed by uroporphyrin-III C-methyltransferase / precorrin-2 dehydrogenase / sirohydrochlorin ferrochelatase: Celgi_1033, Celgi_1493.

## Reaction sequence 5
Step 1: Acetyl-CoA + Oxaloacetate <=> Citrate. Citrate + CoA <=> Acetyl-CoA + H2O + Oxaloacetate (R00351, EC 2.3.3.1). Catalysed by citrate synthase: Celgi_0719.
Step 2: Citrate <=> cis-Aconitate. Citrate <=> cis-Aconitate + H2O (R01325, EC 4.2.1.3). Catalysed by aconitate hydratase: Celgi_1469.
Step 3: cis-Aconitate <=> Isocitrate. Isocitrate <=> cis-Aconitate + H2O (R01900, EC 4.2.1.3). Catalysed by aconitate hydratase: Celgi_1469.
Step 4: Isocitrate <=> Glyoxylate. Isocitrate <=> Succinate + Glyoxylate (R00479, EC 4.1.3.1). Catalysed by isocitrate/methylisocitrate lyase: Celgi_0624.
Step 5: Acetyl-CoA + Glyoxylate <=> (S)-Malate. (S)-Malate + CoA <=> Acetyl-CoA + H2O + Glyoxylate (R00472, EC 2.3.3.9). Catalysed by malate synthase: Celgi_0623.
Step 6: (S)-Malate <=> Oxaloacetate. (S)-Malate + NAD+ <=> Oxaloacetate + NADH + H+ (R00342, EC 1.1.1.37). Catalysed by malate dehydrogenase: Celgi_0934, Celgi_1856.

## Reaction sequence 6
Step 1: L-Aspartate <=> 4-Phospho-L-aspartate. ATP + L-Aspartate <=> ADP + 4-Phospho-L-aspartate (R00480, EC 2.7.2.4). Catalysed by aspartate kinase: Celgi_2848.
Step 2: 4-Phospho-L-aspartate <=> L-Aspartate 4-semialdehyde. L-Aspartate 4-semialdehyde + Orthophosphate + NADP+ <=> 4-Phospho-L-aspartate + NADPH + H+ (R02291, EC 1.2.1.11). Catalysed by aspartate-semialdehyde dehydrogenase: Celgi_2847.
Step 3: L-Aspartate 4-semialdehyde <=> L-Homoserine. L-Homoserine + NAD+ <=> L-Aspartate 4-semialdehyde + NADH + H+ (R01773, EC 1.1.1.3). Catalysed by homoserine dehydrogenase: Celgi_2480. Alternatively: L-Homoserine + NADP+ <=> L-Aspartate 4-semialdehyde + NADPH + H+ (R01775, EC 1.1.1.3). Catalysed by homoserine dehydrogenase: Celgi_2480.
Step 4: L-Homoserine <=> O-Phospho-L-homoserine. ATP + L-Homoserine <=> ADP + O-Phospho-L-homoserine (R01771, EC 2.7.1.39). Catalysed by homoserine kinase: Celgi_2478.
Step 5: O-Phospho-L-homoserine <=> L-Threonine. O-Phospho-L-homoserine + H2O <=> L-Threonine + Orthophosphate (R01466, EC 4.2.3.1). Catalysed by threonine synthase: Celgi_2479.

## Reaction sequence 7
Step 1: Ammonia <=> L-Glutamine. ATP + L-Glutamate + Ammonia <=> ADP + Orthophosphate + L-Glutamine (R00253, EC 6.3.1.2). Catalysed by glutamine synthetase: Celgi_1383, Celgi_1388.
Step 2: L-Glutamine <=> Carbamoyl phosphate. 2 ATP + L-Glutamine + HCO3- + H2O <=> 2 ADP + Orthophosphate + L-Glutamate + Carbamoyl phosphate (R00575, EC 6.3.5.5). Catalysed by carbamoyl-phosphate synthase large subunit: Celgi_1780, Celgi_2659; carbamoyl-phosphate synthase small subunit: Celgi_1781.
Step 3: Carbamoyl phosphate <=> L-Citrulline. Carbamoyl phosphate + L-Ornithine <=> Orthophosphate + L-Citrulline (R01398, EC 2.1.3.3). Catalysed by ornithine carbamoyltransferase: Celgi_1950.
Step 4: L-Citrulline <=> N-(L-Arginino)succinate. ATP + L-Citrulline + L-Aspartate <=> AMP + Diphosphate + N-(L-Arginino)succinate (R01954, EC 6.3.4.5). Catalysed by argininosuccinate synthase: Celgi_1948.
Step 5: N-(L-Arginino)succinate <=> L-Arginine. N-(L-Arginino)succinate <=> Fumarate + L-Arginine (R01086, EC 4.3.2.1). Catalysed by argininosuccinate lyase: Celgi_1947.
Step 6: L-Arginine <=> CO2 + Ammonia. L-Arginine + 2 H2O <=> L-Ornithine + CO2 + 2 Ammonia (R13308, EC 3.5.3.27). Catalysed by arginine dihydrolase: Celgi_0508.

## Reaction sequence 8
Step 1: 3-Methyl-2-oxobutanoic acid + Acetyl-CoA <=> alpha-Isopropylmalate. alpha-Isopropylmalate + CoA <=> Acetyl-CoA + 3-Methyl-2-oxobutanoic acid + H2O (R01213, EC 2.3.3.13). Catalysed by 2-isopropylmalate synthase: Celgi_1250, Celgi_2377.
Step 2: alpha-Isopropylmalate <=> (2R,3S)-3-Isopropylmalate. alpha-Isopropylmalate <=> 2-Isopropylmaleate + H2O (R03968, EC 4.2.1.33). Catalysed by 3-isopropylmalate/(R)-2-methylmalate dehydratase large subunit: Celgi_1148; 3-isopropylmalate/(R)-2-methylmalate dehydratase small subunit: Celgi_1149. Then: (2R,3S)-3-Isopropylmalate <=> 2-Isopropylmaleate + H2O (R04001, EC 4.2.1.33). Catalysed by 3-isopropylmalate/(R)-2-methylmalate dehydratase large subunit: Celgi_1148; 3-isopropylmalate/(R)-2-methylmalate dehydratase small subunit: Celgi_1149.
Step 3: (2R,3S)-3-Isopropylmalate => 4-Methyl-2-oxopentanoate. (2R,3S)-3-Isopropylmalate + NAD+ <=> (2S)-2-Isopropyl-3-oxosuccinate + NADH + H+ (R04426, EC 1.1.1.85). Catalysed by 3-isopropylmalate dehydrogenase: Celgi_2379. Then: 4-Methyl-2-oxopentanoate + CO2 <=> (2S)-2-Isopropyl-3-oxosuccinate (R01652). Non-enzymatic.

## Reaction sequence 9
Step 1: Dimethylallyl diphosphate + Isopentenyl diphosphate <=> Geranyl diphosphate. Dimethylallyl diphosphate + Isopentenyl diphosphate <=> Diphosphate + Geranyl diphosphate (R01658, EC 2.5.1.1). Catalysed by geranylgeranyl diphosphate synthase, type I: Celgi_1440; geranylgeranyl diphosphate synthase, type II: Celgi_1516.
Step 2: Geranyl diphosphate + Isopentenyl diphosphate <=> trans,trans-Farnesyl diphosphate. Geranyl diphosphate + Isopentenyl diphosphate <=> Diphosphate + trans,trans-Farnesyl diphosphate (R02003, EC 2.5.1.10). Catalysed by geranylgeranyl diphosphate synthase, type I: Celgi_1440; geranylgeranyl diphosphate synthase, type II: Celgi_1516.
Step 3: trans,trans-Farnesyl diphosphate + Isopentenyl diphosphate <=> Geranylgeranyl diphosphate. trans,trans-Farnesyl diphosphate + Isopentenyl diphosphate <=> Diphosphate + Geranylgeranyl diphosphate (R02061, EC 2.5.1.29). Catalysed by geranylgeranyl diphosphate synthase, type I: Celgi_1440; geranylgeranyl diphosphate synthase, type II: Celgi_1516.

## Reaction sequence 10
Step 1: L-Serine <=> O-Acetyl-L-serine. L-Serine + Acetyl-CoA <=> O-Acetyl-L-serine + CoA (R00586, EC 2.3.1.30). Catalysed by serine O-acetyltransferase: Celgi_2187.
Step 2: O-Acetyl-L-serine + Hydrogen sulfide <=> L-Cysteine. O-Acetyl-L-serine + Hydrogen sulfide <=> L-Cysteine + Acetate (R00897, EC 2.5.1.47). Catalysed by cysteine synthase: Celgi_2186.

## Reaction sequence 11 (genes listed for only part of it)
Step 1: L-Glutamate <=> L-Glutamyl-tRNA(Glu). tRNA(Glu) + L-Glutamate + ATP <=> L-Glutamyl-tRNA(Glu) + Diphosphate + AMP (R05578, EC 6.1.1.17). Catalysed by glutamyl-tRNA synthetase: Celgi_2351.
Step 2: L-Glutamyl-tRNA(Glu) <=> (S)-4-Amino-5-oxopentanoate. Reaction R04109 (Celgi_3101), as in step 1 of reaction sequence 4.
Step 3: (S)-4-Amino-5-oxopentanoate <=> 5-Aminolevulinate. Reaction R02272 (Celgi_3107), as in step 2 of reaction sequence 4.
Step 4: 5-Aminolevulinate <=> Porphobilinogen. Reaction R00036 (Celgi_3106), as in step 3 of reaction sequence 4.
Step 5: Porphobilinogen <=> Hydroxymethylbilane. Reaction R00084 (Celgi_3104), as in step 4 of reaction sequence 4.
Step 6: Hydroxymethylbilane <=> Uroporphyrinogen III. Reaction R03165 (Celgi_1034, Celgi_3105), as in step 5 of reaction sequence 4.
Step 7: Uroporphyrinogen III <=> Coproporphyrinogen III. Uroporphyrinogen III <=> Coproporphyrinogen III + 4 CO2 (R03197, EC 4.1.1.37). Catalysed by uroporphyrinogen decarboxylase: Celgi_3102.
Step 8: Coproporphyrinogen III <=> Protoporphyrinogen IX. Reaction R03220 or R06895.
Step 9: Protoporphyrinogen IX <=> Protoporphyrin. Protoporphyrinogen IX + 3 Oxygen <=> Protoporphyrin + 3 Hydrogen peroxide (R03222, EC 1.3.3.4). Catalysed by protoporphyrinogen/coproporphyrinogen III oxidase: Celgi_3103. Alternatively: Protoporphyrinogen IX + 3 Quinone <=> Protoporphyrin + 3 Hydroquinone (R09489, EC 1.3.5.3). Catalysed by menaquinone-dependent protoporphyrinogen oxidase: Celgi_1042, Celgi_1392.
Step 10: Protoporphyrin <=> Heme. Protoporphyrin + Fe2+ <=> Heme + 2 H+ (R00310, EC 4.98.1.1). Catalysed by protoporphyrin/coproporphyrin ferrochelatase: Celgi_1048.

## Reaction sequence 12 (genes listed for only part of it)
Step 1: GTP <=> 2,5-Diamino-6-(5-phospho-D-ribosylamino)pyrimidin-4(3H)-one. GTP + 4 H2O <=> Formate + 2,5-Diamino-6-(5-phospho-D-ribosylamino)pyrimidin-4(3H)-one + 2 Orthophosphate (R00425, EC 3.5.4.25). Catalysed by 3,4-dihydroxy 2-butanone 4-phosphate synthase / GTP cyclohydrolase II: Celgi_1766.
Step 2: 2,5-Diamino-6-(5-phospho-D-ribosylamino)pyrimidin-4(3H)-one <=> 5-Amino-6-(5'-phosphoribosylamino)uracil. 2,5-Diamino-6-(5-phospho-D-ribosylamino)pyrimidin-4(3H)-one + H2O <=> 5-Amino-6-(5'-phosphoribosylamino)uracil + Ammonia (R03459, EC 3.5.4.26). Catalysed by diaminohydroxyphosphoribosylaminopyrimidine deaminase / 5-amino-6-(5-phosphoribosylamino)uracil reductase: Celgi_1768.
Step 3: 5-Amino-6-(5'-phosphoribosylamino)uracil <=> 5-Amino-6-(5'-phospho-D-ribitylamino)uracil. 5-Amino-6-(5'-phospho-D-ribitylamino)uracil + NADP+ <=> 5-Amino-6-(5'-phosphoribosylamino)uracil + NADPH + H+ (R03458, EC 1.1.1.193). Catalysed by diaminohydroxyphosphoribosylaminopyrimidine deaminase / 5-amino-6-(5-phosphoribosylamino)uracil reductase: Celgi_1768.
Step 4: 5-Amino-6-(5'-phospho-D-ribitylamino)uracil <=> 5-Amino-6-(1-D-ribitylamino)uracil. Reaction R07280.
Step 5: New starting compound: D-Ribulose 5-phosphate <=> L-3,4-Dihydroxybutan-2-one 4-phosphate. D-Ribulose 5-phosphate <=> L-3,4-Dihydroxybutan-2-one 4-phosphate + Formate (R07281, EC 4.1.99.12). Catalysed by 3,4-dihydroxy 2-butanone 4-phosphate synthase / GTP cyclohydrolase II: Celgi_1766.
Step 6: 5-Amino-6-(1-D-ribitylamino)uracil + L-3,4-Dihydroxybutan-2-one 4-phosphate <=> 6,7-Dimethyl-8-(D-ribityl)lumazine. 5-Amino-6-(1-D-ribitylamino)uracil + L-3,4-Dihydroxybutan-2-one 4-phosphate <=> 6,7-Dimethyl-8-(D-ribityl)lumazine + 2 H2O + Orthophosphate (R04457, EC 2.5.1.78). Catalysed by 6,7-dimethyl-8-ribityllumazine synthase: Celgi_1765.
Step 7: 6,7-Dimethyl-8-(D-ribityl)lumazine <=> Riboflavin. 2 6,7-Dimethyl-8-(D-ribityl)lumazine <=> Riboflavin + 5-Amino-6-(1-D-ribitylamino)uracil (R00066, EC 2.5.1.9). Catalysed by riboflavin synthase: Celgi_1767.
Step 8: Riboflavin <=> FMN. ATP + Riboflavin <=> ADP + FMN (R00549, EC 2.7.1.26). Catalysed by riboflavin kinase / FMN adenylyltransferase: Celgi_2073.
Step 9: FMN <=> FAD. ATP + FMN <=> Diphosphate + FAD (R00161, EC 2.7.7.2). Catalysed by riboflavin kinase / FMN adenylyltransferase: Celgi_2073.

## Reaction sequence 13 (genes listed for only part of it)
Step 1: L-Aspartate <=> 4-Phospho-L-aspartate. Reaction R00480 (Celgi_2848), as in step 1 of reaction sequence 6.
Step 2: 4-Phospho-L-aspartate <=> L-Aspartate 4-semialdehyde. Reaction R02291 (Celgi_2847), as in step 2 of reaction sequence 6.
Step 3: L-Aspartate 4-semialdehyde <=> (2S,4S)-4-Hydroxy-2,3,4,5-tetrahydrodipicolinate. L-Aspartate 4-semialdehyde + Pyruvate <=> (2S,4S)-4-Hydroxy-2,3,4,5-tetrahydrodipicolinate + H2O (R10147, EC 4.3.3.7). Catalysed by 4-hydroxy-tetrahydrodipicolinate synthase: Celgi_2059.
Step 4: (2S,4S)-4-Hydroxy-2,3,4,5-tetrahydrodipicolinate <=> 2,3,4,5-Tetrahydrodipicolinate. 2,3,4,5-Tetrahydrodipicolinate + NAD+ + H2O <=> (2S,4S)-4-Hydroxy-2,3,4,5-tetrahydrodipicolinate + NADH + H+ (R04198, EC 1.17.1.8). Catalysed by 4-hydroxy-tetrahydrodipicolinate reductase: Celgi_2067. Alternatively: 2,3,4,5-Tetrahydrodipicolinate + NADP+ + H2O <=> (2S,4S)-4-Hydroxy-2,3,4,5-tetrahydrodipicolinate + NADPH + H+ (R04199, EC 1.17.1.8). Catalysed by 4-hydroxy-tetrahydrodipicolinate reductase: Celgi_2067.
Step 5: 2,3,4,5-Tetrahydrodipicolinate <=> LL-2,6-Diaminoheptanedioate. Reaction R07613.
Step 6: LL-2,6-Diaminoheptanedioate <=> meso-2,6-Diaminoheptanedioate (R02735, EC 5.1.1.7). Catalysed by diaminopimelate epimerase: Celgi_2029.
Step 7: meso-2,6-Diaminoheptanedioate <=> L-Lysine. meso-2,6-Diaminoheptanedioate <=> L-Lysine + CO2 (R00451, EC 4.1.1.20). Catalysed by diaminopimelate decarboxylase: Celgi_2481.

## Reaction sequence 14 (genes listed for only part of it)
Step 1: Chorismate <=> Isochorismate (R01717, EC 5.4.4.2). Catalysed by menaquinone-specific isochorismate synthase: Celgi_0733.
Step 2: Isochorismate <=> 2-Succinyl-5-enolpyruvyl-6-hydroxy-3-cyclohexene-1-carboxylate. Isochorismate + 2-Oxoglutarate <=> 2-Succinyl-5-enolpyruvyl-6-hydroxy-3-cyclohexene-1-carboxylate + CO2 (R08165, EC 2.2.1.9). Catalysed by 2-succinyl-5-enolpyruvyl-6-hydroxy-3-cyclohexene-1-carboxylate synthase: Celgi_0731.
Step 3: 2-Succinyl-5-enolpyruvyl-6-hydroxy-3-cyclohexene-1-carboxylate <=> (1R,6R)-6-Hydroxy-2-succinylcyclohexa-2,4-diene-1-carboxylate. Reaction R08166.
Step 4: (1R,6R)-6-Hydroxy-2-succinylcyclohexa-2,4-diene-1-carboxylate <=> 2-Succinylbenzoate. 2-Succinylbenzoate + H2O <=> (1R,6R)-6-Hydroxy-2-succinylcyclohexa-2,4-diene-1-carboxylate (R04031, EC 4.2.1.113). Catalysed by o-succinylbenzoate synthase: Celgi_0730.
Step 5: 2-Succinylbenzoate <=> 2-Succinylbenzoyl-CoA. ATP + 2-Succinylbenzoate + CoA <=> AMP + Diphosphate + 2-Succinylbenzoyl-CoA (R04030, EC 6.2.1.26). Catalysed by o-succinylbenzoate---CoA ligase: Celgi_0726.
Step 6: 2-Succinylbenzoyl-CoA <=> 1,4-Dihydroxy-2-naphthoyl-CoA. 2-Succinylbenzoyl-CoA <=> 1,4-Dihydroxy-2-naphthoyl-CoA + H2O (R07263, EC 4.1.3.36). Catalysed by naphthoate synthase: Celgi_0729.
Step 7: 1,4-Dihydroxy-2-naphthoyl-CoA <=> 1,4-Dihydroxy-2-naphthoate. Reaction R07262.
Step 8: 1,4-Dihydroxy-2-naphthoate + all-trans-Polyprenyl diphosphate <=> Demethylmenaquinol. all-trans-Polyprenyl diphosphate + 1,4-Dihydroxy-2-naphthoate <=> Demethylmenaquinol + Diphosphate + CO2 (R10757, EC 2.5.1.74). Catalysed by 1,4-dihydroxy-2-naphthoate polyprenyltransferase: Celgi_0725.
Step 9: Demethylmenaquinol <=> Menaquinol. Demethylmenaquinol + S-Adenosyl-L-methionine <=> Menaquinol + S-Adenosyl-L-homocysteine (R09736, EC 2.1.1.163). Catalysed by demethylmenaquinone methyltransferase / 2-methoxy-6-polyprenyl-1,4-benzoquinol methylase: Celgi_0734.

## Reaction sequence 15 (genes listed for only part of it)
Step 1: Phosphoenolpyruvate + D-Erythrose 4-phosphate <=> 2-Dehydro-3-deoxy-D-arabino-heptonate 7-phosphate. Phosphoenolpyruvate + D-Erythrose 4-phosphate + H2O <=> 2-Dehydro-3-deoxy-D-arabino-heptonate 7-phosphate + Orthophosphate (R01826, EC 2.5.1.54). Catalysed by 3-deoxy-7-phosphoheptulonate synthase: Celgi_1436.
Step 2: 2-Dehydro-3-deoxy-D-arabino-heptonate 7-phosphate <=> 3-Dehydroquinate. 2-Dehydro-3-deoxy-D-arabino-heptonate 7-phosphate <=> 3-Dehydroquinate + Orthophosphate (R03083, EC 4.2.3.4). Catalysed by 3-dehydroquinate synthase: Celgi_1796.
Step 3: 3-Dehydroquinate <=> 3-Dehydroshikimate. 3-Dehydroquinate <=> 3-Dehydroshikimate + H2O (R03084, EC 4.2.1.10). Catalysed by 3-dehydroquinate dehydratase II: Celgi_1795.
Step 4: 3-Dehydroshikimate <=> Shikimate. Reaction R02413.
Step 5: Shikimate <=> Shikimate 3-phosphate. ATP + Shikimate <=> ADP + Shikimate 3-phosphate (R02412, EC 2.7.1.71). Catalysed by shikimate kinase: Celgi_1797.
Step 6: Shikimate 3-phosphate <=> 5-O-(1-Carboxyvinyl)-3-phosphoshikimate. Phosphoenolpyruvate + Shikimate 3-phosphate <=> Orthophosphate + 5-O-(1-Carboxyvinyl)-3-phosphoshikimate (R03460, EC 2.5.1.19). Catalysed by 3-phosphoshikimate 1-carboxyvinyltransferase: Celgi_2347.
Step 7: 5-O-(1-Carboxyvinyl)-3-phosphoshikimate <=> Chorismate. 5-O-(1-Carboxyvinyl)-3-phosphoshikimate <=> Chorismate + Orthophosphate (R01714, EC 4.2.3.5). Catalysed by chorismate synthase: Celgi_1799.

## Reaction sequence 16
Step 1: Chorismate <=> Anthranilate. Chorismate + Ammonia <=> Anthranilate + Pyruvate + H2O (R00985, EC 4.1.3.27). Catalysed by anthranilate synthase component I: Celgi_1827. Alternatively: Chorismate + L-Glutamine <=> Anthranilate + Pyruvate + L-Glutamate (R00986, EC 4.1.3.27). Catalysed by anthranilate synthase component I: Celgi_1827.
Step 2: Anthranilate <=> N-(5-Phospho-D-ribosyl)anthranilate. N-(5-Phospho-D-ribosyl)anthranilate + Diphosphate <=> Anthranilate + 5-Phospho-alpha-D-ribose 1-diphosphate (R01073, EC 2.4.2.18). Catalysed by anthranilate phosphoribosyltransferase: Celgi_1426.
Step 3: N-(5-Phospho-D-ribosyl)anthranilate <=> 1-(2-Carboxyphenylamino)-1-deoxy-D-ribulose 5-phosphate (R03509, EC 5.3.1.24). Catalysed by phosphoribosyl isomerase A: Celgi_1975.
Step 4: 1-(2-Carboxyphenylamino)-1-deoxy-D-ribulose 5-phosphate <=> Indoleglycerol phosphate. 1-(2-Carboxyphenylamino)-1-deoxy-D-ribulose 5-phosphate <=> Indoleglycerol phosphate + CO2 + H2O (R03508, EC 4.1.1.48). Catalysed by indole-3-glycerol phosphate synthase: Celgi_1821.
Step 5: Indoleglycerol phosphate <=> L-Tryptophan. L-Serine + Indoleglycerol phosphate <=> L-Tryptophan + D-Glyceraldehyde 3-phosphate + H2O (R02722, EC 4.2.1.20). Catalysed by tryptophan synthase alpha chain: Celgi_1819; tryptophan synthase beta chain: Celgi_1820; tryptophan synthase beta chain: Celgi_1958.

## Reaction sequence 17 (genes listed for only part of it)
Step 1: D-Glucose 1-phosphate <=> ADP-glucose. ATP + D-Glucose 1-phosphate <=> Diphosphate + ADP-glucose (R00948, EC 2.7.7.27). Catalysed by glucose-1-phosphate adenylyltransferase: Celgi_1900.
Step 2: ADP-glucose <=> Amylose. Reaction R02421.
Step 3: Amylose <=> Starch (R02110, EC 2.4.1.18). Catalysed by 1,4-alpha-glucan branching enzyme: Celgi_2432.
Step 4: Starch <=> Maltodextrin. Starch + n H2O <=> (n+1) Maltodextrin (R11261, EC 3.2.1.68). Catalysed by isoamylase: Celgi_1503, Celgi_2420.
Step 5: Maltodextrin <=> 1-alpha-D-[(1->4)-alpha-D-Glucosyl](n-1)-alpha-D-glucopyranoside (R01824, EC 5.4.99.15). Catalysed by (1->4)-alpha-D-glucan 1-alpha-D-glucosylmutase: Celgi_1502.
Step 6: 1-alpha-D-[(1->4)-alpha-D-Glucosyl](n-1)-alpha-D-glucopyranoside <=> alpha,alpha-Trehalose. 1-alpha-D-[(1->4)-alpha-D-Glucosyl](n-1)-alpha-D-glucopyranoside + H2O <=> alpha,alpha-Trehalose + Maltodextrin (R11256, EC 3.2.1.141). Catalysed by maltooligosyltrehalose trehalohydrolase: Celgi_1501.

## Reaction sequence 18 (genes listed for only part of it)
Step 1: L-Valine <=> 3-Methyl-2-oxobutanoic acid. Reaction R01214 (Celgi_1567, Celgi_2378), as in step 5 of reaction sequence 1.
Step 2: 3-Methyl-2-oxobutanoic acid <=> 2-Dehydropantoate. 5,10-Methylenetetrahydrofolate + 3-Methyl-2-oxobutanoic acid + H2O <=> Tetrahydrofolate + 2-Dehydropantoate (R01226, EC 2.1.2.11). Catalysed by 3-methyl-2-oxobutanoate hydroxymethyltransferase: Celgi_1381.
Step 3: 2-Dehydropantoate <=> (R)-Pantoate. Reaction R02472.
Step 4: New starting compound: L-Aspartate <=> beta-Alanine. L-Aspartate <=> beta-Alanine + CO2 (R00489, EC 4.1.1.11). Catalysed by aspartate 1-decarboxylase: Celgi_0367.
Step 5: (R)-Pantoate + beta-Alanine <=> Pantothenate. ATP + (R)-Pantoate + beta-Alanine <=> AMP + Diphosphate + Pantothenate (R02473, EC 6.3.2.1). Catalysed by pantoate--beta-alanine ligase: Celgi_0366.

## Reaction sequence 19
Step 1: Chorismate <=> Prephenate (R01715, EC 5.4.99.5). Catalysed by chorismate mutase: Celgi_2168.
Step 2: Prephenate <=> Phenylpyruvate. Prephenate <=> Phenylpyruvate + H2O + CO2 (R01373, EC 4.2.1.51). Catalysed by prephenate dehydratase: Celgi_0175.
Step 3: Phenylpyruvate <=> L-Phenylalanine. L-Phenylalanine + 2-Oxoglutarate <=> Phenylpyruvate + L-Glutamate (R00694, EC 2.6.1.1, 2.6.1.9). Catalysed by aspartate aminotransferase: Celgi_0786; histidinol-phosphate aminotransferase: Celgi_1981, Celgi_3092.

## Further reactions
  OPC8-CoA <=> trans-2-Enoyl-OPC8-CoA. OPC8-CoA + FAD <=> trans-2-Enoyl-OPC8-CoA + FADH2 (R07888, EC 1.3.3.6). Catalysed by acyl-CoA oxidase: Celgi_2729.
  3-Oxo-OPC8-CoA <=> OPC6-CoA. OPC6-CoA + Acetyl-CoA <=> CoA + 3-Oxo-OPC8-CoA (R07891, EC 2.3.1.16). Catalysed by acetyl-CoA acyltransferase: Celgi_1484.
  OPC6-CoA <=> trans-2-Enoyl-OPC6-CoA. OPC6-CoA + FAD <=> trans-2-Enoyl-OPC6-CoA + FADH2 (R07892, EC 1.3.3.6). Catalysed by acyl-CoA oxidase: Celgi_2729.
  3-Oxo-OPC6-CoA <=> OPC4-CoA. OPC4-CoA + Acetyl-CoA <=> CoA + 3-Oxo-OPC6-CoA (R07895, EC 2.3.1.16). Catalysed by acetyl-CoA acyltransferase: Celgi_1484.
  OPC4-CoA <=> trans-2-Enoyl-OPC4-CoA. OPC4-CoA + FAD <=> trans-2-Enoyl-OPC4-CoA + FADH2 (R07896, EC 1.3.3.6). Catalysed by acyl-CoA oxidase: Celgi_2729.
  3-Oxo-OPC4-CoA <=> (+)-7-Isojasmonic acid CoA. (+)-7-Isojasmonic acid CoA + Acetyl-CoA <=> CoA + 3-Oxo-OPC4-CoA (R07899, EC 2.3.1.16). Catalysed by acetyl-CoA acyltransferase: Celgi_1484.
  Geranylgeranyl diphosphate <=> Prephytoene diphosphate. 2 Geranylgeranyl diphosphate <=> Diphosphate + Prephytoene diphosphate (R02065, EC 2.5.1.32). Catalysed by 15-cis-phytoene synthase: Celgi_1515.
  Prephytoene diphosphate <=> 15-cis-Phytoene. Prephytoene diphosphate <=> Diphosphate + 15-cis-Phytoene (R04218, EC 2.5.1.32). Catalysed by 15-cis-phytoene synthase: Celgi_1515.
  Acetyl-CoA <=> Acetoacetyl-CoA. 2 Acetyl-CoA <=> CoA + Acetoacetyl-CoA (R00238, EC 2.3.1.16, 2.3.1.9). Catalysed by acetyl-CoA C-acetyltransferase: Celgi_2731; acetyl-CoA acyltransferase: Celgi_1484.
  2-Phosphoglycolate <=> Glycolate. 2-Phosphoglycolate + H2O <=> Glycolate + Orthophosphate (R01334, EC 3.1.3.18). Catalysed by phosphoglycolate phosphatase: Celgi_2131, Celgi_2133.
  Hydrogen peroxide <=> Oxygen. 2 Hydrogen peroxide <=> Oxygen + 2 H2O (R00009, EC 1.11.1.6). Catalysed by catalase: Celgi_1968.
  Glyoxylate + L-Glutamate <=> 2-Oxoglutarate + Glycine. Glycine + 2-Oxoglutarate <=> Glyoxylate + L-Glutamate (R00372, EC 2.6.1.-). Catalysed by 2-aminoadipate transaminase: Celgi_3198.
  Glycine <=> L-Serine. 5,10-Methylenetetrahydrofolate + Glycine + H2O <=> Tetrahydrofolate + L-Serine (R00945, EC 2.1.2.1). Catalysed by glycine hydroxymethyltransferase: Celgi_0949.
  Glycine <=> Ammonia. Glycine + Tetrahydrofolate + NAD+ <=> 5,10-Methylenetetrahydrofolate + Ammonia + CO2 + NADH + H+ (R01221, EC 1.4.1.27). Catalysed by glycine cleavage system P protein (glycine dehydrogenase): Celgi_0088; dihydrolipoyl dehydrogenase: Celgi_1398; glycine cleavage system T protein (aminomethyltransferase): Celgi_0089; glycine cleavage system H protein: Celgi_0090.
  2-Methoxy-6-all-trans-polyprenyl-1,4-benzoquinol <=> 5-Methoxy-2-methyl-3-(all-trans-polyprenyl)benzene-1,4-diol. S-Adenosyl-L-methionine + 2-Methoxy-6-all-trans-polyprenyl-1,4-benzoquinol <=> S-Adenosyl-L-homocysteine + 5-Methoxy-2-methyl-3-(all-trans-polyprenyl)benzene-1,4-diol (R09737, EC 2.1.1.201). Catalysed by demethylmenaquinone methyltransferase / 2-methoxy-6-polyprenyl-1,4-benzoquinol methylase: Celgi_0734.
  D-Fructose 6-phosphate <=> D-Mannose 6-phosphate. D-Mannose 6-phosphate <=> D-Fructose 6-phosphate (R00772, EC 5.3.1.8). Catalysed by mannose-6-phosphate isomerase: Celgi_1066.
  D-Mannose 6-phosphate <=> D-Mannose 1-phosphate (R01818, EC 5.4.2.8). Catalysed by phosphomannomutase: Celgi_1121, Celgi_2510.
  D-Mannose 1-phosphate <=> GDP-mannose. GTP + D-Mannose 1-phosphate <=> Diphosphate + GDP-mannose (R00885, EC 2.7.7.13). Catalysed by mannose-1-phosphate guanylyltransferase: Celgi_2521.
  L-Galactose <=> L-Galactono-1,4-lactone. L-Galactose + NAD+ <=> L-Galactono-1,4-lactone + NADH + H+ (R07675, EC 1.1.1.122). Catalysed by D-threo-aldose 1-dehydrogenase: Celgi_3125.
  Indoleglycerol phosphate <=> Indole. Indoleglycerol phosphate <=> Indole + D-Glyceraldehyde 3-phosphate (R02340, EC 4.2.1.20). Catalysed by tryptophan synthase alpha chain: Celgi_1819; tryptophan synthase beta chain: Celgi_1820; tryptophan synthase beta chain: Celgi_1958.
  L-Methionine <=> S-Adenosyl-L-methionine. Orthophosphate + Diphosphate + S-Adenosyl-L-methionine <=> ATP + L-Methionine + H2O (R00177, EC 2.5.1.6). Catalysed by S-adenosylmethionine synthetase: Celgi_1774.
  Fe-coproporphyrin III <=> Heme. Fe-coproporphyrin III + 2 S-Adenosyl-L-methionine <=> Heme + 2 CO2 + 2 5'-Deoxyadenosine + 2 L-Methionine (R12002, EC 1.3.98.6). Catalysed by AdoMet-dependent heme synthase: Celgi_2331.
  Fe-coproporphyrin III <=> Heme. Fe-coproporphyrin III + 2 Hydrogen peroxide <=> Heme + 2 CO2 + 4 H2O (R11522, EC 1.3.98.5). Catalysed by hydrogen peroxide-dependent heme synthase: Celgi_1049.
  L-Arogenate <=> L-Phenylalanine. L-Arogenate <=> L-Phenylalanine + H2O + CO2 (R00691, EC 4.2.1.51). Catalysed by prephenate dehydratase: Celgi_0175.
  trans,trans-Farnesyl diphosphate <=> di-trans,poly-cis-Undecaprenyl diphosphate. trans,trans-Farnesyl diphosphate + 8 Isopentenyl diphosphate <=> di-trans,poly-cis-Undecaprenyl diphosphate + 8 Diphosphate (R06447, EC 2.5.1.31). Catalysed by undecaprenyl diphosphate synthase: Celgi_1252.
  Acyl-carrier protein + Malonyl-CoA <=> Malonyl-[acyl-carrier protein]. Malonyl-CoA + Acyl-carrier protein <=> CoA + Malonyl-[acyl-carrier protein] (R01626, EC 2.3.1.39). Catalysed by [acyl-carrier-protein] S-malonyltransferase: Celgi_1357.
  Ultra-long-chain mono-unsaturated trans-2-enoyl-[acyl-carrier protein] <=> Ultra-long-chain mono-unsaturated acyl-[acyl-carrier protein]. Ultra-long-chain mono-unsaturated acyl-[acyl-carrier protein] + NAD+ <=> Ultra-long-chain mono-unsaturated trans-2-enoyl-[acyl-carrier protein] + NADH + H+ (R13269, EC 1.3.1.118). Catalysed by meromycolic acid enoyl-[acyl-carrier protein] reductase: Celgi_1904.

Name of this pathway: Biosynthesis of secondary metabolites - Cellulomonas gilvus
KEGG pathway cga01110
Class: Pathway map
